One subsystem of GCA_042849935.1 (dienerlab/2026_strain_course), a genome-scale metabolic model of an organism or community that the file does not name: 3 reactions and 2 genes.

reaction | equation | compartment | EC | gene rule | PMID
deamido-NAD+:ammonia ligase (AMP-forming) | ATP + NH3 + Deamido-NAD → PPi + 2 H+ + NAD + AMP | cytosol | 6.3.5.1 | BAABZL010000001_1_3695 | -
Deamido-NAD+:L-glutamine amido-ligase (AMP-forming) | H2O + ATP + L-Glutamine + Deamido-NAD → PPi + 2 H+ + NAD + L-Glutamate + AMP | cytosol | 6.3.5.1 | BAABZL010000001_1_3695 | -
Nicotinamide-D-ribonucleotide amidohydrolase | H2O + Nicotinamide ribonucleotide → NH3 + Nicotinate ribonucleotide | cytosol | 3.5.1.42 | BAABZL010000001_1_3117 | -

Genes: BAABZL010000001_1_3695, BAABZL010000001_1_3117

Subsystem: NAD salvage pathway II (PNC IV cycle)